blankName (saracardoso/Metabolic_Models): O-glycan metabolism
Organism: Homo sapiens
19 reactions and 33 genes.

1. MAR07197
   [protein] + serine -> [protein]-L-serine + H2O  (cytosol) Closed in the default model.

2. MAR07436, EC 2.4.1.41
   [protein]-L-serine + UDP-N-acetyl-D-galactosamine -> H+ + Tn-antigen + UDP  (Golgi apparatus)
   Genes: GALNT16 or GALNTL5 or GALNT7 or GALNT18 or GALNT3 or GALNT12 or GALNT8 or GALNT15 or GALNT5 or GALNT6 or GALNT1 or GALNT2 or GALNT13 or GALNT14 or GALNT10 or GALNTL6 or GALNT11 or GALNT9 or GALNT17 or GALNT4 or POC1B-GALNT4
   KEGG R05907; MetaNetX MNXR100001, MNXR109937

3. MAR07174, EC 2.4.1.147
   Tn-antigen + UDP-N-acetylglucosamine -> core 3 + H+ + UDP  (Golgi apparatus)
   Genes: B3GNT6
   KEGG R05909; MetaNetX MNXR96855

4. MAR07175, EC 2.4.1.148
   core 3 + UDP-N-acetylglucosamine -> core 4 + H+ + UDP  (Golgi apparatus)
   Genes: GCNT3 or B3GNT6
   KEGG R05915; MetaNetX MNXR96856

5. MAR07180, EC 2.4.1.102
   Tn-antigen + UDP-N-acetylglucosamine -> G00031 + H+ + UDP  (Golgi apparatus)
   Genes: GCNT3 or GCNT4 or GCNT1
   KEGG R05910; MetaNetX MNXR109938 Closed in the default model.

6. MAR07181, EC 2.4.1.-
   G00031 + UDP-galactose -> G00032 + H+ + UDP  (Golgi apparatus)
   Genes: B4GALT5
   KEGG R07628; MetaNetX MNXR111230 Closed in the default model.

7. MAR07183, EC 2.4.99.3
   CMP-N-acetylneuraminate + Tn-antigen -> CMP + H+ + sialyl-Tn antigen  (Golgi apparatus)
   Genes: ST6GALNAC1
   KEGG R05911; MetaNetX MNXR102026

8. MAR07438, EC 2.4.1.122
   Tn-antigen + UDP-galactose -> H+ + T-antigen + UDP  (Golgi apparatus)
   Genes: C1GALT1 or C1GALT1C1
   KEGG R05908; MetaNetX MNXR101800

9. MAR07171, EC 2.4.99.4
   CMP-N-acetylneuraminate + T-antigen -> CMP + H+ + sialyl-T antigen  (Golgi apparatus)
   Genes: ST3GAL1 or ST3GAL4 or ST3GAL2
   KEGG R05913; MetaNetX MNXR104147, MNXR108986

10. MAR07172, EC 2.4.99.3
   CMP-N-acetylneuraminate + sialyl-T antigen -> CMP + disialyl-T antigen + H+  (Golgi apparatus)
   Genes: ST6GALNAC1
   KEGG R05914; MetaNetX MNXR102025, MNXR109939

11. MAR07440, EC 2.4.1.102
   T-antigen + UDP-N-acetylglucosamine -> core 2 + H+ + UDP  (Golgi apparatus)
   Genes: GCNT3 or GCNT4 or GCNT1
   MetaNetX MNXR96854

12. MAR08255, EC 2.4.1.-
   core 2 + UDP-N-acetylglucosamine -> glcnac-alpha-1,4-core 2 + H+ + UDP  (Golgi apparatus)
   Genes: A4GNT
   MetaNetX MNXR95131 Closed in the default model.

13. MAR08254, EC 2.4.1.-
   T-antigen + UDP-N-acetylglucosamine -> glcnac-alpha-1,4-core 1 + H+ + UDP  (Golgi apparatus)
   Genes: A4GNT
   MetaNetX MNXR95130 Closed in the default model.

14. MAR08256
   Tn-antigen + UDP-N-acetyl-D-galactosamine -> core 5 + H+ + UDP  (Golgi apparatus)
   MetaNetX MNXR96858 Closed in the default model.

15. MAR08257
   Tn-antigen + UDP-N-acetylglucosamine -> core 6 + H+ + UDP  (Golgi apparatus)
   Genes: GCNT1
   MetaNetX MNXR96859 Closed in the default model.

16. MAR08258
   core 6 + UDP-galactose -> F1alpha + H+ + UDP  (Golgi apparatus)
   MetaNetX MNXR101801 Closed in the default model.

17. MAR08260
   Tn-antigen + UDP-N-acetyl-D-galactosamine -> core 7 + H+ + UDP  (Golgi apparatus)
   MetaNetX MNXR96860 Closed in the default model.

18. MAR08261
   Tn-antigen + UDP-galactose -> core 8 + H+ + UDP  (Golgi apparatus)
   MetaNetX MNXR96863 Closed in the default model.

19. Galnac Transferase, Golgi Apparatus (MAR01353), EC 2.4.1.41
   UDP-N-acetyl-D-galactosamine + Protein-Linked Serine Or Threonine Residue (O-Glycosylation Site) -> H+ + Tn-antigen + UDP  (Golgi apparatus)
   Genes: GALNT7 or GALNT3 or GALNT12 or GALNT8 or GALNT15 or GALNT5 or GALNT6 or GALNT1 or GALNT2 or GALNT13 or GALNT14 or GALNT10 or GALNT11 or GALNT9 or GALNT4
   Evidence: PMID 10767557, 12417297, 12507512, 12634319, 15147861, 9765313
   MetaNetX MNXR100001

Genes: ST3GAL1, ST3GAL4, ST3GAL2, ST6GALNAC1, B3GNT6, GCNT3, GCNT4, GCNT1, B4GALT5, GALNT16, GALNTL5, GALNT7, GALNT18, GALNT3, GALNT12, GALNT8, GALNT15, GALNT5, GALNT6, GALNT1, GALNT2, GALNT13, GALNT14, GALNT10, GALNTL6, GALNT11, GALNT9, GALNT17, GALNT4, POC1B-GALNT4, C1GALT1, C1GALT1C1, A4GNT